One subsystem of Path2Models BMID000000142343, a genome-scale metabolic model of Streptococcus pneumoniae SPN034183: 6 reactions and 11 genes.
The model assigns no subsystems; reactions are grouped by the KEGG pathway of their KEGG reaction, so a group may be only a fragment of its pathway. Arrows are two-way because the pipeline did not curate directions.

1. acetyl-CoA:acetoacetyl-CoA C-acetyltransferase (thioester-hydrolysing, carboxymethyl-forming), EC 2.3.3.10, 4.1.3.5
   H(+) + CoA + (3S)-3-hydroxy-3-methylglutaryl-CoA(5-) ⇌ acetoacetyl-CoA(4-) + H2O + acetyl-CoA(4-)  (intracellular)
   Genes: SPN034183_15160

2. Acetyl-CoA:formate C-acetyltransferase, EC 1.97.1.4, 2.3.1.54
   CoA + pyruvate ⇌ acetyl-CoA(4-) + formate  (intracellular)
   Genes: SPN034183_02790 or SPN034183_04470 or SPN034183_10450 or SPN034183_10460 or SPN034183_10470 or SPN034183_10480

3. pyruvate:ferredoxin 2-oxidoreductase (CoA-acetylating), EC 1.2.7.-, 1.2.7.1
   H(+) + CO(2) + reduced ferredoxin + acetyl-CoA(4-) ⇌ CoA + oxidized ferredoxin + pyruvate  (intracellular)
   Genes: SPN034183_02790 or SPN034183_04470 or SPN034183_10450 or SPN034183_10460 or SPN034183_10470 or SPN034183_10480

4. pyruvate:pyruvate acetaldehydetransferase (decarboxylating), EC 2.2.1.6, 4.1.3.18
   H(+) + 2 pyruvate ⇌ CO(2) + 2-acetyllactate  (intracellular)
   Genes: SPN034183_04340 or SPN034183_04350

5. 2-Acetolactate carboxy-lyase, EC 4.1.1.5
   H(+) + 2-acetyllactate ⇌ CO(2) + (R)-acetoin  (intracellular)
   Genes: SPN034183_12230

6. butanal:NAD+ oxidoreductase (CoA-acylating), EC 1.2.1.10, 1.2.1.57
   H(+) + NADH(2-) + butanoyl-CoA ⇌ butanal + CoA + NAD(+)  (intracellular)
   Genes: SPN034183_17870

Genes: SPN034183_15160, SPN034183_04340, SPN034183_04350, SPN034183_02790, SPN034183_04470, SPN034183_10450, SPN034183_10460, SPN034183_10470, SPN034183_10480, SPN034183_17870, SPN034183_12230

Subsystem: Butanoate metabolism